Nitrotoluene degradation - Streptomyces noursei NK660
KEGG pathway salu00633
Organism: Streptomyces noursei NK660 (Prokaryotes > Bacteria > Actinomycetota > Streptomyces)
The steps and any description are KEGG's general ones. This genome's genes are matched to them by orthology.
Class: Metabolism > Xenobiotics biodegradation and metabolism

## Reactions
Trinitrotoluene => 4-Hydroxylamino-2,6-dinitrotoluene. Trinitrotoluene + 2 NADPH + 2 H+ <=> 4-Hydroxylamino-2,6-dinitrotoluene + 2 NADP+ + H2O (R08014, EC 1.-.-.-). Catalysed by N-ethylmaleimide reductase: DC74_1006, DC74_2370.
2,4-Diamino-6-nitrotoluene <=> 2,4-Diamino-6-hydroxylaminotoluene (R08034, EC 1.12.99.6). Catalysed by hydrogenase large subunit: DC74_7326; hydrogenase small subunit: DC74_7325.
Trinitrotoluene => 4-Hydroxylamino-2,6-dinitrotoluene. Trinitrotoluene + 2 NADH + 2 H+ <=> 4-Hydroxylamino-2,6-dinitrotoluene + 2 NAD+ + H2O (R08017, EC 1.-.-.-). Catalysed by N-ethylmaleimide reductase: DC74_1006, DC74_2370.
Trinitrotoluene => 2-Hydroxylamino-4,6-dinitrotoluene. Trinitrotoluene + 2 NADH + 2 H+ <=> 2-Hydroxylamino-4,6-dinitrotoluene + 2 NAD+ + H2O (R08042, EC 1.-.-.-). Catalysed by N-ethylmaleimide reductase: DC74_1006, DC74_2370.
